Pathway: Glycine, serine and threonine metabolism - Ralstonia pseudosolanacearum FQY_4
KEGG pathway rse00260
Organism: Ralstonia pseudosolanacearum FQY_4 (Prokaryotes > Bacteria > Betaproteobacteria > Ralstonia)
Projected from a reference pathway through KEGG orthologs, so not all of it need apply to this organism.
Class: Metabolism > Amino acid metabolism

Threonine biosynthesis, aspartate => homoserine => threonine (module M00018, complete in this genome):
Step 1: L-Aspartate => 4-Phospho-L-aspartate. ATP + L-Aspartate <=> ADP + 4-Phospho-L-aspartate (R00480, EC 2.7.2.4). Catalysed by aspartate kinase: F504_1198.
Step 2: 4-Phospho-L-aspartate => L-Aspartate 4-semialdehyde. L-Aspartate 4-semialdehyde + Orthophosphate + NADP+ <=> 4-Phospho-L-aspartate + NADPH + H+ (R02291, EC 1.2.1.11). Catalysed by aspartate-semialdehyde dehydrogenase: F504_1935.
Step 3: L-Aspartate 4-semialdehyde <=> L-Homoserine. L-Homoserine + NAD+ <=> L-Aspartate 4-semialdehyde + NADH + H+ (R01773, EC 1.1.1.3). Catalysed by homoserine dehydrogenase: F504_1359. Alternatively: L-Homoserine + NADP+ <=> L-Aspartate 4-semialdehyde + NADPH + H+ (R01775, EC 1.1.1.3). Catalysed by homoserine dehydrogenase: F504_1359.
Step 4: L-Homoserine => O-Phospho-L-homoserine. ATP + L-Homoserine <=> ADP + O-Phospho-L-homoserine (R01771, EC 2.7.1.39). Catalysed by homoserine kinase type II: F504_2194.
Step 5: O-Phospho-L-homoserine => L-Threonine. O-Phospho-L-homoserine + H2O <=> L-Threonine + Orthophosphate (R01466, EC 4.2.3.1). Catalysed by threonine synthase: F504_1360.

Serine biosynthesis, glycerate-3P => serine (module M00020, complete in this genome):
Step 1: 3-Phospho-D-glycerate <=> 3-Phosphonooxypyruvate. 3-Phospho-D-glycerate + NAD+ <=> 3-Phosphonooxypyruvate + NADH + H+ (R01513, EC 1.1.1.95). Catalysed by D-3-phosphoglycerate dehydrogenase / 2-oxoglutarate reductase: F504_17.
Step 2: 3-Phosphonooxypyruvate <=> O-Phospho-L-serine. O-Phospho-L-serine + 2-Oxoglutarate <=> 3-Phosphonooxypyruvate + L-Glutamate (R04173, EC 2.6.1.52). Catalysed by phosphoserine aminotransferase: F504_880.
Step 3: O-Phospho-L-serine => L-Serine. O-Phospho-L-serine + H2O <=> L-Serine + Orthophosphate (R00582, EC 3.1.3.3). Catalysed by phosphoserine phosphatase: F504_1696.

Glycine cleavage system (module M00621, complete in this genome):
Step 1: Glycine + Lipoylprotein <=> [Protein]-S8-aminomethyldihydrolipoyllysine + CO2 (R03425, EC 1.4.4.2). Catalysed by glycine cleavage system P protein (glycine dehydrogenase): F504_3342.
Step 2: [Protein]-S8-aminomethyldihydrolipoyllysine + Tetrahydrofolate <=> Dihydrolipoylprotein + 5,10-Methylenetetrahydrofolate + Ammonia (R04125, EC 2.1.2.10). Catalysed by glycine cleavage system T protein (aminomethyltransferase): F504_3340.
Step 3: Dihydrolipoylprotein => Lipoylprotein. Dihydrolipoylprotein + NAD+ <=> Lipoylprotein + NADH + H+ (R03815, EC 1.8.1.4). Catalysed by dihydrolipoyl dehydrogenase: F504_1300, F504_1737.
Step 4: From the substrate of step 2: Glycine + Tetrahydrofolate => Ammonia + 5,10-Methylenetetrahydrofolate. Glycine + Tetrahydrofolate + NAD+ <=> 5,10-Methylenetetrahydrofolate + Ammonia + CO2 + NADH + H+ (R01221, EC 1.4.1.27). Catalysed by glycine cleavage system P protein (glycine dehydrogenase): F504_3342; dihydrolipoyl dehydrogenase: F504_1300, F504_1737; glycine cleavage system T protein (aminomethyltransferase): F504_3340; glycine cleavage system H protein: F504_3341.

Betaine degradation, bacteria, betaine => pyruvate (module M00975, partly present):
Step 1: Betaine => N,N-Dimethylglycine. Reaction R13016. No gene is listed for this step.
Step 2: N,N-Dimethylglycine => Sarcosine. Reaction R01564 or R01565 or R13028. No gene is listed for this step.
Step 3: Sarcosine => Glycine. Sarcosine + H2O + Oxygen <=> Glycine + Formaldehyde + Hydrogen peroxide (R00610, EC 1.5.3.1). Catalysed by sarcosine oxidase, subunit alpha: F504_1074; sarcosine oxidase, subunit beta: F504_1072; sarcosine oxidase, subunit delta: F504_1073; sarcosine oxidase, subunit gamma: F504_1075. Alternatively: Sarcosine + Tetrahydrofolate + Oxygen <=> Glycine + 5,10-Methylenetetrahydrofolate + Hydrogen peroxide (R12967, EC 1.5.3.24). Catalysed by sarcosine oxidase, subunit alpha: F504_1074; sarcosine oxidase, subunit beta: F504_1072; sarcosine oxidase, subunit delta: F504_1073; sarcosine oxidase, subunit gamma: F504_1075.
Step 4: Glycine <=> L-Serine. 5,10-Methylenetetrahydrofolate + Glycine + H2O <=> Tetrahydrofolate + L-Serine (R00945, EC 2.1.2.1). Catalysed by glycine hydroxymethyltransferase: F504_747.
Step 5: L-Serine => Pyruvate. L-Serine <=> Pyruvate + Ammonia (R00220, EC 4.3.1.17, 4.3.1.19). Catalysed by L-serine dehydratase: F504_3343; threonine dehydratase: F504_473, F504_927.

Further reactions:
L-Aspartate 4-semialdehyde => L-2,4-Diaminobutanoate. L-Glutamate + L-Aspartate 4-semialdehyde <=> 2-Oxoglutarate + L-2,4-Diaminobutanoate (R06977, EC 2.6.1.76). Catalysed by diaminobutyrate-2-oxoglutarate transaminase: F504_4889.
L-Threonine <=> Glycine. L-Threonine <=> Glycine + Acetaldehyde (R00751, EC 4.1.2.48). Catalysed by threonine aldolase: F504_830, F504_4076.
Glycine <=> L-2-Amino-3-oxobutanoic acid. Acetyl-CoA + Glycine <=> CoA + L-2-Amino-3-oxobutanoic acid (R00371, EC 2.3.1.29). Catalysed by glycine C-acetyltransferase: F504_4244.
Glycine <=> L-Allothreonine. L-Allothreonine <=> Glycine + Acetaldehyde (R06171, EC 4.1.2.48). Catalysed by threonine aldolase: F504_830, F504_4076.
L-Allothreonine => L-2-Amino-3-oxobutanoic acid. L-Allothreonine + NADP+ <=> L-2-Amino-3-oxobutanoic acid + NADPH + H+ (R10851, EC 1.1.1.381). Catalysed by 3-hydroxy acid dehydrogenase / malonic semialdehyde reductase: F504_748.
L-Threonine => 2-Oxobutanoate. L-Threonine <=> 2-Oxobutanoate + Ammonia (R00996, EC 4.3.1.19). Catalysed by threonine dehydratase: F504_473, F504_927.
D-Serine <=> Pyruvate. D-Serine <=> Pyruvate + Ammonia (R00221, EC 4.3.1.18). Catalysed by D-serine dehydratase: F504_4681.
L-Serine => Phosphatidylserine. CDP-diacylglycerol + L-Serine <=> CMP + Phosphatidylserine (R01800, EC 2.7.8.8). Catalysed by CDP-diacylglycerol---serine O-phosphatidyltransferase: F504_2027.
L-Serine => L-Tryptophan. L-Serine + Indoleglycerol phosphate <=> L-Tryptophan + D-Glyceraldehyde 3-phosphate + H2O (R02722, EC 4.2.1.20). Catalysed by tryptophan synthase alpha chain: F504_1928; tryptophan synthase beta chain: F504_1930.
D-Glycerate <=> Hydroxypyruvate. D-Glycerate + NAD+ <=> Hydroxypyruvate + NADH + H+ (R01388, EC 1.1.1.81). Catalysed by glyoxylate/hydroxypyruvate/2-ketogluconate reductase: F504_4257, F504_1001; glyoxylate/hydroxypyruvate reductase: F504_278.
D-Glycerate <=> Hydroxypyruvate. D-Glycerate + NADP+ <=> Hydroxypyruvate + NADPH + H+ (R01392, EC 1.1.1.79, 1.1.1.81). Catalysed by glyoxylate/hydroxypyruvate/2-ketogluconate reductase: F504_4257, F504_1001; glyoxylate/hydroxypyruvate reductase: F504_278.
D-Glycerate => 2-Phospho-D-glycerate. D-Glycerate + ATP <=> 2-Phospho-D-glycerate + ADP (R08572, EC 2.7.1.165). Catalysed by glycerate 2-kinase: F504_4916, F504_515.
2-Phospho-D-glycerate <=> 3-Phospho-D-glycerate (R01518, EC 5.4.2.11). Catalysed by 2,3-bisphosphoglycerate-dependent phosphoglycerate mutase: F504_375; 2,3-bisphosphoglycerate-dependent phosphoglycerate mutase: F504_528.

Modules complete in this genome:
Serine biosynthesis, glycerate-3P => serine (M00020)
Threonine biosynthesis, aspartate => homoserine => threonine (M00018)
Glycine cleavage system (M00621)
